AGORA2 Enterococcus faecium EnGen0312: Plant polysaccharide degradation
Organism: Enterococcus faecium EnGen0312
11 reactions and 13 genes.

1. UDP-apiose:apigenin 7-O-beta-D-glucoside 2-O-beta-D-apiofuranosyltransferase (ABGAFT)
   Apigenin 7-O-beta-D-glucoside + UDP-apiose ⇌ Apigenin 7-O-[beta-D-apiosyl-(1->2)-beta-D-glucoside] + H+ + UDP  (cytosol)
   Genes: UKQ_RS15845

2. arabinotriose arabinosidase (ARABASE3e), EC 3.2.1.55
   Arabinotriose + 2 H2O → 3 L-arabinose  (extracellular space)
   Genes: E6A31_RS10690 or UKQ_RS09500 or arfA or UKQ_RS09475
   MetaNetX MNXR80461

3. Digalacturonate hydrolase (DGNTH)
   Digalacturonate + H2O ⇌ 2 D-Galacturonate  (cytosol)
   Genes: WP_002296775.1 or UKQ_RS16605

4. a-galactosidase (melibiose) (GALS3), EC 3.2.1.22
   H2O + Melibiose → D-Galactose + D-glucose  (cytosol)
   Genes: UKQ_RS15080 or E6A31_RS07485
   MetaNetX MNXR93706

5. a-galactosidase (stachyose) (STYSGH), EC 3.2.1.22
   H2O + Stachyose ⇌ D-Galactose + Raffinose  (cytosol)
   Genes: UKQ_RS15080 or E6A31_RS07485
   MetaNetX MNXR35877

6. Raffinose galactohydrolase (RAFGH), EC 3.2.1.22
   H2O + Raffinose → D-Galactose + Sucrose  (cytosol)
   Genes: UKQ_RS15080 or E6A31_RS07485
   MetaNetX MNXR32322

7. sucrose hydrolyzing enzyme (SUCR), EC 3.2.1.26
   H2O + Sucrose → D-Fructose + D-glucose  (cytosol)
   Genes: UKQ_RS11795 or E6A31_RS12080
   MetaNetX MNXR93687

8. Beta-2-1 fructan degradation, extracellular (KESTOASEe), EC 3.2.1.65
   2 H2O + Kestose (2 fru, 1 glc inulin-type fructo-oligosaccharide) → 2 D-Fructose + D-glucose  (extracellular space)

9. Beta-2-1 fructan degradation, extracellular (KESTOPTASEe), EC 3.2.1.65
   4 H2O + Kestopentaose (4 fru, 1 glc inulin-type fructo-oligosaccharide) → 4 D-Fructose + D-glucose  (extracellular space)

10. Beta-2-1 fructan degradation, extracellular (KESTOTTRASEe), EC 3.2.1.65
   3 H2O + Kestotetraose (3 fru, 1 glc inulin-type fructo-oligosaccharide) → 3 D-Fructose + D-glucose  (extracellular space)

11. Vicianin hydrolase (VCNH)
   Benzaldehyde cyanohydrin + Vicianose ⇌ H2O + (R)-Vicianin  (cytosol)
   Genes: UKQ_RS19160 or WP_002303716.1

Genes: UKQ_RS15845, E6A31_RS10690, UKQ_RS09500, arfA, UKQ_RS09475, WP_002296775.1, UKQ_RS16605, UKQ_RS15080, E6A31_RS07485, UKQ_RS11795, E6A31_RS12080, UKQ_RS19160, WP_002303716.1